De Novo Triacylglycerol Biosynthesis TG(22:0/i-12:0/i-19:0) (SMP0102683, PW103723)

Organism: Mus musculus
Category: Metabolic

Description:
A triglyceride (TG, triacylglycerol, TAG, or triacylglyceride) is an ester derived from glycerol and three fatty acids. Triglycerides are the main constituents of body fat in humans and other animals, as well as vegetable fat. They are also present in the blood to enable the bidirectional transference of adipose fat and blood glucose from the liver, and are a major component of human skin oils (Wikipedia). De novo biosynthesis of triglycerides is also known as the phosphatidic acid pathway, and it is mainly associated with the liver and adipose tissue. All membrane-localized enzymes are coloured dark green in the image. First, dihydroxyacetone phosphate (or glycerone phosphate) from glycolysis is used by the cytosolic enzyme glycerol-3-phosphate dehydrogenase [NAD(+)] to synthesize sn-glycerol 3-phosphate. Second, the mitochondrial outer membrane enzyme glycerol-3-phosphate acyltransferase esterifies an acyl-group to the sn-1 position of sn-glycerol 3-phosphate to form 1-acyl-sn-glycerol 3-phosphate (lysophosphatidic acid or LPA). The next three steps are localized to the endoplasmic reticulum membrane. The enzyme 1-acyl-sn-glycerol-3-phosphate acyltransferase converts LPA into phosphatidic acid (1,2-diacyl-sn-glycerol 3-phosphate) by esterifying an acyl-group to the sn-2 position of the glycerol backbone. Next, magnesium-dependent phosphatidate phosphatase catalyzes the conversion of phosphatidic acid into diacylglycerol. Last, the enzyme diacylglycerol O-acyltransferase synthesizes triacylglycerol from diacylglycerol and a fatty acyl-CoA.

Reactions:
1. NADH + Dihydroxyacetone phosphate + Hydrogen Ion => NAD + Glycerol 3-phosphate; enzyme: Glycerol-3-phosphate dehydrogenase [NAD(+)], cytoplasmic (Gpd1)
2. Docosanoyl-CoA + Glycerol 3-phosphate => Coenzyme A + LPA(22:0/0:0); enzyme: Glycerol-3-phosphate acyltransferase 1, mitochondrial (Gpam)
3. Transport: LPA(22:0/0:0) [Mitochondrial Outer Membrane] => LPA(22:0/0:0) [Endoplasmic Reticulum Membrane]
4. Isododecanoyl-CoA + LPA(22:0/0:0) => Coenzyme A + PA(22:0/i-12:0); enzyme: 1-acyl-sn-glycerol-3-phosphate acyltransferase beta (Agpat2)
5. Water + PA(22:0/i-12:0) => DG(22:0/i-12:0/0:0) + Phosphate; enzyme: Phosphatidate phosphatase LPIN1 (Lpin1)
6. DG(22:0/i-12:0/0:0) + Isononadecanoyl-CoA => Coenzyme A + TG(22:0/i-12:0/i-19:0); enzyme: Diacylglycerol O-acyltransferase 1 (Dgat1)

Linked pathways:
Glycolysis via Dihydroxyacetone phosphate

Proteins:
Diacylglycerol O-acyltransferase 1 (Dgat1, Q9Z2A7); Glycerol-3-phosphate acyltransferase 1, mitochondrial (Gpam, Q61586); Phosphatidate phosphatase LPIN1 (Lpin1, Q91ZP3); 1-acyl-sn-glycerol-3-phosphate acyltransferase beta (Agpat2, Q8K3K7); Glycerol-3-phosphate dehydrogenase [NAD(+)], cytoplasmic (Gpd1, P13707)

Metabolites:
Coenzyme A; DG(22:0/i-12:0/0:0); Dihydroxyacetone phosphate; Docosanoyl-CoA; Glycerol 3-phosphate; Hydrogen Ion; Isododecanoyl-CoA; Isononadecanoyl-CoA; LPA(22:0/0:0); NAD; NADH; PA(22:0/i-12:0); Phosphate; TG(22:0/i-12:0/i-19:0); Water